AGORA2 Lactobacillus curvatus JCM 1096 DSM 20019: Cell wall biosynthesis
Organism: Lactobacillus curvatus JCM 1096 DSM 20019
69 reactions and 23 genes.
Reactions are grouped by the subsystem they have in other AGORA2 strains.

1. CDP-glycerol polyglycerophosphate glycerophosphotransferase
   N-Acetyl-beta-D-mannosaminyl-1,4-N-acetyl-D- glucosaminyldiphosphoundecaprenol + 45 CDPglycerol ⇌ 45 CMP + 45 H+ + Prenol-45n teichoic acid  (cytoplasm)
   Genes: FC08_RS05005 and unknown gene

2. D-alanine-polyphosphoribitol ligase
   45 D-alanine + 45 ATP + Prenol-45n teichoic acid → 45 AMP + 45 H2O + 45 Diphosphate + Prenol-45n teichoic acid-alanine substituted  (cytoplasm)
   Genes: FC08_RS05080 and FC08_RS05090 and FC08_RS05075 and FC08_RS05085

3. Teichoic acid D-alanine substituted export
   Peptidoglycan polymer (n-1 subunits) + Prenol-45n teichoic acid-alanine substituted ⇌ glycerol teichoic acid (n=45), linked, D-ala substituted + Undecaprenyl phosphate  (cytoplasm)

4. UDP-N-acetylglucosamine:undecaprenylphosphate N-acetylglucosamine -1-phosphate transferase, EC 2.7.8.33
   UDP-N-acetyl-alpha-D-glucosamine(2-) + Undecaprenyl phosphate → UMP + Undecaprenyl diphospho N-acetyl-glucosamine  (cytoplasm)
   Genes: FC08_RS01405

5. Minor teichoic acid synthesis (n=30)
   H2O + 30 UDP-N-acetyl-D-galactosamine(2-) + 30 UDPglucose ⇌ minor teichoic acid (acetylgalactosamine glucose phosphate, n=30) + 30 UDP + 30 UMP  (cytoplasm)

6. phospho-N-acetylmuramoyl-pentapeptide-transferase (gamma-glutamate), EC 2.7.8.13
   UDP-N-acetylmuramoyl-L-alanyl-gamma-D-glutamyl-L-lysyl-D-alanyl-D-alanine + Undecaprenyl phosphate → Undecaprenyl-diphospho-N-acetylmuramoyl-L-alanyl-gamma-D-glutamyl-L-lysyl-D-alanyl-D-alanine + UMP  (cytoplasm)
   Genes: FC08_RS00980

7. UDP-N-acetylglucosamine-N-acetylmuramyl-(pentapeptide)pyrophosphoryl-undecaprenol N-acetylglucosamine transferase, EC 2.4.1.227
   Undecaprenyl-diphospho-N-acetylmuramoyl-L-alanyl-gamma-D-glutamyl-L-lysyl-D-alanyl-D-alanine + UDP-N-acetyl-alpha-D-glucosamine(2-) → H+ + Undecaprenyl-diphospho-N-acetylmuramoyl-(N-acetylglucosamine)-L-alanyl-gamma-D-glutamyl-L-lysyl-D-alanyl-D-alanine + UDP  (cytoplasm)
   Genes: FC08_RS00970

8. glutamine synthetase (uaaGgla), EC 6.3.1.2
   ATP + Ammonium + Undecaprenyl-diphospho-N-acetylmuramoyl-(N-acetylglucosamine)-L-alanyl-gamma-D-glutamyl-L-lysyl-D-alanyl-D-alanine → ADP + H+ + phosphate + Undecaprenyl-diphospho-N-acetylmuramoyl-(N-acetylglucosamine)-L-alanyl-D-isoglutaminyl-L-lysyl-D-alanyl-D-alanine  (cytoplasm)
   Genes: FC08_RS00820

9. phospho-N-acetylmuramoyl-pentapeptide-transferase (meso-2,6-diaminopimelate), EC 2.7.8.13
   Undecaprenyl phosphate + UDP-N-acetylmuramoyl-L-alanyl-D-glutamyl-meso-2,6-diaminopimeloyl-D-alanyl-D-alanine → Undecaprenyl-diphospho-N-acetylmuramoyl-L-alanyl-D-glutamyl-meso-2,6-diaminopimeloyl-D-alanyl-D-alanine + UMP  (cytoplasm)
   Genes: FC08_RS00980

10. UDP-N-acetylglucosamine-N-acetylmuramyl-(pentapeptide)pyrophosphoryl-undecaprenol N-acetylglucosamine transferase, EC 2.4.1.227
   UDP-N-acetyl-alpha-D-glucosamine(2-) + Undecaprenyl-diphospho-N-acetylmuramoyl-L-alanyl-D-glutamyl-meso-2,6-diaminopimeloyl-D-alanyl-D-alanine → H+ + Undecaprenyl-diphospho-N-acetylmuramoyl-(N-acetylglucosamine)-L-ala-D-glu-meso-2,6-diaminopimeloyl-D-ala-D-ala + UDP  (cytoplasm)
   Genes: FC08_RS00970

11. glutamine synthetase (uaagmda), EC 6.3.1.2
   ATP + Ammonium + Undecaprenyl-diphospho-N-acetylmuramoyl-(N-acetylglucosamine)-L-ala-D-glu-meso-2,6-diaminopimeloyl-D-ala-D-ala → ADP + H+ + phosphate + Undecaprenyl-diphospho-N-acetylmuramoyl-(N-acetylglucosamine)-L-alanyl-D-glutaminyl-meso-2,6-diaminopimeloyl-D-alanyl-D-alanine  (cytoplasm)
   Genes: FC08_RS00820

12. Peptidoglycan subunit synthesis
   Peptidoglycan polymer (n-1 subunits) + H+ + Undecaprenyl-diphospho-N-acetylmuramoyl-(N-acetylglucosamine)-L-ala-D-glu-meso-2,6-diaminopimeloyl-D-ala-D-ala → Peptidoglycan polymer (n subunits) + CO2 + Undecaprenyl diphosphate  (cytoplasm)
   Genes: FC08_RS07025

13. undecaprenyl-diphosphatase, EC 3.6.1.27
   H2O + Undecaprenyl diphosphate → H+ + phosphate + Undecaprenyl phosphate  (cytoplasm)
   Genes: FC08_RS01155

14. Teichoic acid glucose substituted export
   Peptidoglycan polymer (n-1 subunits) + Prenol-45n teichoic acid-glucose substituted ⇌ glycerol teichoic acid (n=45), linked, glucose substituted + Undecaprenyl phosphate  (cytoplasm)

15. Teichoic acid unsubstituted export
   Peptidoglycan polymer (n-1 subunits) + Prenol-45n teichoic acid ⇌ glycerol teichoic acid (n=45), linked, unsubstituted + Undecaprenyl phosphate  (cytoplasm)

16. Polyglycerol-phosphate alpha-glucosyltransferase
   Prenol-45n teichoic acid + 45 UDPglucose ⇌ 45 H+ + Prenol-45n teichoic acid-glucose substituted + 45 UDP  (cytoplasm)
   Genes: FC08_RS05020

17. glucosamine-1-phosphate N-acetyltransferase, EC 2.3.1.157
   Acetyl-CoA + D-Glucosamine 1-phosphate → N-Acetyl-D-glucosamine 1-phosphate + CoA + H+  (cytoplasm)
   Genes: FC08_RS08635 and FC08_RS08635

18. glutamine synthetase (uaaAgld), EC 6.3.1.2
   ATP + Ammonium + Undecaprenyl-diphospho-N-acetylmuramoyl-(N-acetylglucosamine)-L-alanyl-D-glutamyl-L-lysyl-D-alanyl-D-alanine → ADP + H+ + phosphate + Undecaprenyl-diphospho-N-acetylmuramoyl-(N-acetylglucosamine)-L-alanyl-D-glutaminyl-L-lysyl-D-alanyl-D-alanine  (cytoplasm)
   Genes: FC08_RS00820

19. Hexadecanoyl(palmitoyl)-glycerol-3-phosphate O-acyltransferase
   Glycerol 3-phosphate + fa6coa,Iso-C16:0 CoA Isohexadecanoyl-CoA ⇌ 1-hexadecanoyl-sn-glycerol 3-phosphate + CoA  (cytoplasm)
   Genes: FC08_RS06030 and FC08_RS02605

20. isoheptadecanoyl-UDP-glucosyltransferase (monoglucosyl)
   1,2-Diisoheptadecanoyl-sn-glycerol + UDPglucose ⇌ H+ + Monoglucosyl-1,2 diisoheptadecanoylglycerol + UDP  (cytoplasm)

21. isoheptadecanoyl-UDP-glucosyltransferase (diglucosyl)
   Monoglucosyl-1,2 diisoheptadecanoylglycerol + UDPglucose ⇌ Diglucosyl-1,2 diisoheptadecanoylglycerol + H+ + UDP  (cytoplasm)

22. isoheptadecanoyl-lipoteichoic acid synthesis (n=24), linked, unsubstituted, EC 2.7.8.12
   24 CDPglycerol + Diglucosyl-1,2 diisoheptadecanoylglycerol ⇌ 24 CMP + 24 H+ + Isoheptadecanoyllipoteichoic acid (n=24), linked, unsubstituted  (cytoplasm)
   Genes: FC08_RS05005

23. Isoheptadecanoyl-lipoteichoic acid synthesis n=24 linked glucose substituted
   Isoheptadecanoyllipoteichoic acid (n=24), linked, unsubstituted + 24 UDPglucose ⇌ 24 H+ + Isoheptadecanoyllipoteichoic acid (n=24), linked, glucose substituted + 24 UDP  (cytoplasm)
   Genes: FC08_RS05020

24. Isoheptadecanoyl-lipoteichoic acid synthesis n=24 unlinked D-alanine substituted
   24 D-alanine + 24 ATP + Isoheptadecanoyllipoteichoic acid (n=24), linked, unsubstituted → 24 AMP + 24 H2O + Isoheptadecanoyllipoteichoic acid (n=24), linked, D-alanine substituted + 24 Diphosphate  (cytoplasm)
   Genes: FC08_RS05075

25. isoheptadecanoyl-lipoteichoic acid synthesis (n=24), linked, N-acetylglucosamine substituted, EC 2.7.8.-
   Isoheptadecanoyllipoteichoic acid (n=24), linked, unsubstituted + 24 UDP-N-acetyl-alpha-D-glucosamine(2-) ⇌ 24 H+ + Isoheptadecanoyllipoteichoic acid (n=24), linked, N-acetyl-D-glucosamine + 24 UDP  (cytoplasm)
   Genes: FC08_RS01405

26. phosphoglucosamine mutase, EC 5.4.2.10
   D-Glucosamine 1-phosphate ⇌ D-Glucosamine 6-phosphate  (cytoplasm)
   Genes: FC08_RS03105 or FC08_RS04745 or FC08_RS04660

27. Stearoyl-glycerol-3-phosphate O-acyltransferase
   Glycerol 3-phosphate + Stearoyl-CoA (n-C18:0CoA) → 1-octadecanoyl-sn-glycerol 3-phosphate + CoA  (cytoplasm)
   Genes: FC08_RS02605 and FC08_RS06030

28. Stearoyl-UDP-glucosyltransferase monoglucosyl
   1,2-Diacyl-sn-glycerol (dioctadecanoyl, n-C18:0) + UDPglucose → H+ + Monoglucosyl-1,2 distearoylglycerol + UDP  (cytoplasm)

29. Stearoyl-UDP-glucosyltransferase diglucosyl
   Monoglucosyl-1,2 distearoylglycerol + UDPglucose → Diglucosyl-1,2 distearoylglycerol + H+ + UDP  (cytoplasm)

30. stearoyl-lipoteichoic acid synthesis (n=24), linked, unsubstituted, EC 2.7.8.12
   24 CDPglycerol + Diglucosyl-1,2 distearoylglycerol ⇌ 24 CMP + 24 H+ + Stearoyllipoteichoic acid (n=24), linked, unsubstituted  (cytoplasm)
   Genes: FC08_RS05005

31. Stearoyl-lipoteichoic acsd synthesis n=24 linked glucose substituted
   Stearoyllipoteichoic acid (n=24), linked, unsubstituted + 24 UDPglucose ⇌ 24 H+ + Stearoyllipoteichoic acid (n=24), linked, glucose substituted + 24 UDP  (cytoplasm)
   Genes: FC08_RS05020

32. Stearoyl-lipoteichoic acid synthesis n=24 unlinked D-alanine substituted
   24 D-alanine + 24 ATP + Stearoyllipoteichoic acid (n=24), linked, unsubstituted → 24 AMP + 24 H2O + 24 Diphosphate + Stearoyllipoteichoic acid (n=24), linked, D-alanine substituted  (cytoplasm)
   Genes: FC08_RS05075

33. stearoyl-lipoteichoic acid synthesis (n=24), linked, N-acetylglucosamine substituted, EC 2.7.8.-
   Stearoyllipoteichoic acid (n=24), linked, unsubstituted + 24 UDP-N-acetyl-alpha-D-glucosamine(2-) ⇌ 24 H+ + Stearoyllipoteichoic acid (n=24), linked, N-acetyl-D-glucosamine + 24 UDP  (cytoplasm)
   Genes: FC08_RS01405

34. Tetradecanoyl-CoA(myristoyl)-glycerol-3-phosphate O-acyltransferase
   Glycerol 3-phosphate + Tetradecanoyl-CoA (n-C14:0CoA) ⇌ 1-tetradecanoyl-sn-glycerol 3-phosphate + CoA  (cytoplasm)
   Genes: FC08_RS06030 and FC08_RS02605

35. DTDP-4-Dehydrorhamnose 3, 5-Epimerase, EC 5.1.3.13
   dTDP-4-dehydro-6-deoxy-alpha-D-glucose(2-) → dTDP-4-dehydro-6-deoxy-L-mannose(2-)  (cytoplasm)
   Genes: FC08_RS04820

36. myristoyl-lipoteichoic acid synthesis (n=24), linked, unsubstituted, EC 2.7.8.12
   24 CDPglycerol + Diglucosyl-1,2 dimyristoylglycerol ⇌ 24 CMP + 24 H+ + Myristoyllipoteichoic acid (n=24), linked, unsubstituted  (cytoplasm)
   Genes: FC08_RS05005

37. Myristoyl-lipoteichoic acid synthesis n=24 linked glucose substituted
   Myristoyllipoteichoic acid (n=24), linked, unsubstituted + 24 UDPglucose ⇌ 24 H+ + Myristoyllipoteichoic acid (n=24), linked, glucose substituted + 24 UDP  (cytoplasm)
   Genes: FC08_RS05020

38. Myristoyl-lipoteichoic acid synthesis n=24 unlinked D-alanine substituted
   24 D-alanine + 24 ATP + Myristoyllipoteichoic acid (n=24), linked, unsubstituted → 24 AMP + 24 H2O + Myristoyllipoteichoic acid (n=24), linked, D-alanine substituted + 24 Diphosphate  (cytoplasm)
   Genes: FC08_RS05075

39. myristoyl-lipoteichoic acid synthesis (n=24), linked, N-acetylglucosamine substituted, EC 2.7.8.-
   Myristoyllipoteichoic acid (n=24), linked, unsubstituted + 24 UDP-N-acetyl-alpha-D-glucosamine(2-) ⇌ 24 H+ + Myristoyllipoteichoic acid (n=24), linked, N-acetyl-D-glucosamine + 24 UDP  (cytoplasm)
   Genes: FC08_RS01405

40. palmitoyl-lipoteichoic acid synthesis (n=24), linked, unsubstituted, EC 2.7.8.12
   24 CDPglycerol + Diglucosyl-1,2 dipalmitoylglycerol ⇌ 24 CMP + 24 H+ + Palmitoyllipoteichoic acid (n=24), linked, unsubstituted  (cytoplasm)
   Genes: FC08_RS05005

41. Palmitoyl-lipoteichoic acid synthesis n=24 linked glucose substituted
   Palmitoyllipoteichoic acid (n=24), linked, unsubstituted + 24 UDPglucose ⇌ 24 H+ + Palmitoyllipoteichoic acid (n=24), linked, glucose substituted + 24 UDP  (cytoplasm)
   Genes: FC08_RS05020

42. Palmitoyl-lipoteichoic acid synthesis n=24 unlinked D-alanine substituted
   24 D-alanine + 24 ATP + Palmitoyllipoteichoic acid (n=24), linked, unsubstituted → 24 AMP + 24 H2O + Palmitoyllipoteichoic acid (n=24), linked, D-alanine substituted + 24 Diphosphate  (cytoplasm)
   Genes: FC08_RS05075

43. palmitoyl-lipoteichoic acid synthesis (n=24), linked, N-acetylglucosamine substituted, EC 2.7.8.-
   Palmitoyllipoteichoic acid (n=24), linked, unsubstituted + 24 UDP-N-acetyl-alpha-D-glucosamine(2-) ⇌ 24 H+ + Palmitoyllipoteichoic acid (n=24), linked, N-acetyl-D-glucosamine + 24 UDP  (cytoplasm)
   Genes: FC08_RS01405

44. anteisopentadecanoyl-lipoteichoic acid synthesis (n=24), linked, unsubstituted, EC 2.7.8.12
   24 CDPglycerol + Diglucosyl-1,2 dianteisopentadecanoylglycerol ⇌ Anteisopentadecanoyllipoteichoic acid (n=24), linked, unsubstituted + 24 CMP + 24 H+  (cytoplasm)
   Genes: FC08_RS05005

45. Anteisopentadecanoyl-lipoteichoic acid synthesis n=24 linked glucose substituted
   Anteisopentadecanoyllipoteichoic acid (n=24), linked, unsubstituted + 24 UDPglucose ⇌ Anteisopentadecanoyllipoteichoic acid (n=24), linked, glucose substituted + 24 H+ + 24 UDP  (cytoplasm)
   Genes: FC08_RS05020

46. Anteisopentadecanoyl-lipoteichoic acid synthesis n=24 unlinked D-alanine substituted
   Anteisopentadecanoyllipoteichoic acid (n=24), linked, unsubstituted + 24 D-alanine + 24 ATP → Anteisopentadecanoyllipoteichoic acid (n=24), linked, D-alanine substituted + 24 AMP + 24 H2O + 24 Diphosphate  (cytoplasm)
   Genes: FC08_RS05075

47. anteisopentadecanoyl-lipoteichoic acid synthesis (n=24), linked, N-acetylglucosamine substituted, EC 2.7.8.-
   Anteisopentadecanoyllipoteichoic acid (n=24), linked, unsubstituted + 24 UDP-N-acetyl-alpha-D-glucosamine(2-) ⇌ Anteisopentadecanoyllipoteichoic acid (n=24), linked, N-acetyl-D-glucosamine + 24 H+ + 24 UDP  (cytoplasm)
   Genes: FC08_RS01405

48. anteisoheptadecanoyl-lipoteichoic acid synthesis (n=24), linked, unsubstituted, EC 2.7.8.12
   24 CDPglycerol + Diglucosyl-1,2 dianteisoheptadecanoylglycerol ⇌ Anteisoheptadecanoyllipoteichoic acid (n=24), linked, unsubstituted + 24 CMP + 24 H+  (cytoplasm)
   Genes: FC08_RS05005

49. Anteisoheptadecanoyl-lipoteichoic acid synthesis n=24 linked glucose substituted
   Anteisoheptadecanoyllipoteichoic acid (n=24), linked, unsubstituted + 24 UDPglucose ⇌ Anteisoheptadecanoyllipoteichoic acid (n=24), linked, glucose substituted + 24 H+ + 24 UDP  (cytoplasm)
   Genes: FC08_RS05020

50. Anteisoheptadecanoyl-lipoteichoic acid synthesis n=24 unlinked D-alanine substituted
   Anteisoheptadecanoyllipoteichoic acid (n=24), linked, unsubstituted + 24 D-alanine + 24 ATP → Anteisoheptadecanoyllipoteichoic acid (n=24), linked, D-alanine substituted + 24 AMP + 24 H2O + 24 Diphosphate  (cytoplasm)
   Genes: FC08_RS05075

51. anteisoheptadecanoyl-lipoteichoic acid synthesis (n=24), linked, N-acetylglucosamine substituted, EC 2.7.8.-
   Anteisoheptadecanoyllipoteichoic acid (n=24), linked, unsubstituted + 24 UDP-N-acetyl-alpha-D-glucosamine(2-) ⇌ Anteisoheptadecanoyllipoteichoic acid (n=24), linked, N-acetyl-D-glucosamine + 24 H+ + 24 UDP  (cytoplasm)
   Genes: FC08_RS01405

52. isotetradecanoyl-lipoteichoic acid synthesis (n=24), linked, unsubstituted, EC 2.7.8.12
   24 CDPglycerol + Diglucosyl-1,2 diisotetradecanoylglycerol ⇌ 24 CMP + 24 H+ + Isotetradecanoyllipoteichoic acid (n=24), linked, unsubstituted  (cytoplasm)
   Genes: FC08_RS05005

53. Isotetradecanoyl-lipoteichoic acid synthesis n=24 linked glucose substituted
   Isotetradecanoyllipoteichoic acid (n=24), linked, unsubstituted + 24 UDPglucose ⇌ 24 H+ + Isotetradecanoyllipoteichoic acid (n=24), linked, glucose substituted + 24 UDP  (cytoplasm)
   Genes: FC08_RS05020

54. Isotetradecanoyl-lipoteichoic acid synthesis n=24 unlinked D-alanine substituted
   24 D-alanine + 24 ATP + Isotetradecanoyllipoteichoic acid (n=24), linked, unsubstituted → 24 AMP + 24 H2O + Isotetradecanoyllipoteichoic acid (n=24), linked, D-alanine substituted + 24 Diphosphate  (cytoplasm)
   Genes: FC08_RS05075

55. isotetradecanoyl-lipoteichoic acid synthesis (n=24), linked, N-acetylglucosamine substituted, EC 2.7.8.-
   Isotetradecanoyllipoteichoic acid (n=24), linked, unsubstituted + 24 UDP-N-acetyl-alpha-D-glucosamine(2-) ⇌ 24 H+ + Isotetradecanoyllipoteichoic acid (n=24), linked, N-acetyl-D-glucosamine + 24 UDP  (cytoplasm)
   Genes: FC08_RS01405

56. isopentadecanoyl-lipoteichoic acid synthesis (n=24), linked, unsubstituted, EC 2.7.8.12
   24 CDPglycerol + Diglucosyl-1,2 diisopentadecanoylglycerol ⇌ 24 CMP + 24 H+ + Isopentadecanoyllipoteichoic acid (n=24), linked, unsubstituted  (cytoplasm)
   Genes: FC08_RS05005

57. Isopentadecanoyl-lipoteichoic acid synthesis n=24 linked glucose substituted
   Isopentadecanoyllipoteichoic acid (n=24), linked, unsubstituted + 24 UDPglucose ⇌ 24 H+ + Isopentadecanoyllipoteichoic acid (n=24), linked, glucose substituted + 24 UDP  (cytoplasm)
   Genes: FC08_RS05020

58. Isopentadecanoyl-lipoteichoic acid synthesis n=24 unlinked D-alanine substituted
   24 D-alanine + 24 ATP + Isopentadecanoyllipoteichoic acid (n=24), linked, unsubstituted → 24 AMP + 24 H2O + Isopentadecanoyllipoteichoic acid (n=24), linked, D-alanine substituted + 24 Diphosphate  (cytoplasm)
   Genes: FC08_RS05075

59. isopentadecanoyl-lipoteichoic acid synthesis (n=24), linked, N-acetylglucosamine substituted, EC 2.7.8.-
   Isopentadecanoyllipoteichoic acid (n=24), linked, unsubstituted + 24 UDP-N-acetyl-alpha-D-glucosamine(2-) ⇌ 24 H+ + Isopentadecanoyllipoteichoic acid (n=24), linked, N-acetyl-D-glucosamine + 24 UDP  (cytoplasm)
   Genes: FC08_RS01405

60. isohexadecanoyl-lipoteichoic acid synthesis (n=24), linked, unsubstituted, EC 2.7.8.12
   24 CDPglycerol + Diglucosyl-1,2 diisohexadecanoylglycerol ⇌ 24 CMP + 24 H+ + Isohexadecanoyllipoteichoic acid (n=24), linked, unsubstituted  (cytoplasm)
   Genes: FC08_RS05005

61. Isohexadecanoyl-lipoteichoic acid synthesis n=24 linked glucose substituted
   Isohexadecanoyllipoteichoic acid (n=24), linked, unsubstituted + 24 UDPglucose ⇌ 24 H+ + Isohexadecanoyllipoteichoic acid (n=24), linked, glucose substituted + 24 UDP  (cytoplasm)
   Genes: FC08_RS05020

62. Isohexadecanoyl-lipoteichoic acid synthesis n=24 unlinked D-alanine substituted
   24 D-alanine + 24 ATP + Isohexadecanoyllipoteichoic acid (n=24), linked, unsubstituted → 24 AMP + 24 H2O + Isohexadecanoyllipoteichoic acid (n=24), linked, D-alanine substituted + 24 Diphosphate  (cytoplasm)
   Genes: FC08_RS05075

63. isohexadecanoyl-lipoteichoic acid synthesis (n=24), linked, N-acetylglucosamine substituted, EC 2.7.8.-
   Isohexadecanoyllipoteichoic acid (n=24), linked, unsubstituted + 24 UDP-N-acetyl-alpha-D-glucosamine(2-) ⇌ 24 H+ + Isohexadecanoyllipoteichoic acid (n=24), linked, N-acetyl-D-glucosamine + 24 UDP  (cytoplasm)
   Genes: FC08_RS01405

64. UDP-N-acetylenolpyruvoylglucosamine reductase, EC 1.1.1.158
   H+ + NADPH + UDP-N-acetyl-3-O-(1-carboxyvinyl)-D-glucosamine → NADP+ + UDP-N-acetylmuramate  (cytoplasm)
   Genes: FC08_RS00740

65. UDP-N-acetylmuramoyl-L-alanine synthetase, EC 6.3.2.8
   L-alanine + ATP + UDP-N-acetylmuramate → ADP + H+ + phosphate + UDP-N-acetylmuramoyl-L-alanine  (cytoplasm)
   Genes: FC08_RS03740

66. UDP-N-acetylmuramoyl-L-alanyl-D-glutamate synthetase, EC 6.3.2.9
   ATP + D-Glutamate + UDP-N-acetylmuramoyl-L-alanine → ADP + H+ + phosphate + UDP-N-acetylmuramoyl-L-alanyl-D-glutamate  (cytoplasm)
   Genes: FC08_RS00975

67. UDP-N-acetylmuramoyl-L-alanyl-D-glutamyl-meso-2,6-diaminopimelate synthetase, EC 6.3.2.13
   meso-2,6-Diaminoheptanedioate + ATP + UDP-N-acetylmuramoyl-L-alanyl-D-glutamate → ADP + H+ + phosphate + UDP-N-acetylmuramoyl-L-alanyl-D-gamma-glutamyl-meso-2,6-diaminopimelate  (cytoplasm)

68. UDP-N-acetylmuramoyl-L-alanyl-D-glutamyl-meso-2,6-diaminopimeloyl-D-alanyl-D-alanine synthetase, EC 6.3.2.15
   D-Alanyl-D-alanine + ATP + UDP-N-acetylmuramoyl-L-alanyl-D-gamma-glutamyl-meso-2,6-diaminopimelate → ADP + H+ + phosphate + UDP-N-acetylmuramoyl-L-alanyl-D-glutamyl-meso-2,6-diaminopimeloyl-D-alanyl-D-alanine  (cytoplasm)

69. Undecaprenyl diphosphate synthase, EC 2.5.1.31
   Farnesyl diphosphate + 8 Isopentenyl diphosphate → 8 Diphosphate + Undecaprenyl diphosphate  (cytoplasm)
   Genes: FC08_RS05160

Genes: FC08_RS01405, FC08_RS05080, FC08_RS05090, FC08_RS05075, FC08_RS05085, FC08_RS05005, FC08_RS08635, FC08_RS00820, FC08_RS06030, FC08_RS02605, FC08_RS00980, FC08_RS07025, FC08_RS03105, FC08_RS04745, FC08_RS04660, FC08_RS05020, FC08_RS04820, FC08_RS00970, FC08_RS00975, FC08_RS03740, FC08_RS00740, FC08_RS01155, FC08_RS05160